One subsystem of Model_PtHT_1 (jdtibochab/sensitivityAnalysis), a genome-scale metabolic model of Phaeodactylum tricornutum CCAP 1055/1: 8 reactions.

reaction | equation | compartment | EC | gene rule | PMID
ATP maintenance requirement | H2O + ATP -> H+ + Phosphate + ADP | cytosol | 3.6.1.15, 3.6.1.3, 3.6.1.5 | - | -
Biomass component: Chlorophylls and pigments | 0.6267 Chlorophyll a + 0.047 Chlorophyll c1 + 0.1033 Chlorophyll c2 + 0.0461 Beta-Carotene + 0.4821 Fucoxanthin + 0.0116 Diadinoxanthin -> Biomass: chlorophylls and pigments | chloroplast | - | - | -
Biomass component: Membrane lipids | 0.00225867 Phosphatidylcholine(14:0/14:0) [cytosol] + 0.0209475 Phosphatidylcholine(18:1(9Z)/18:1(9Z)) [cytosol] + 0.0301369 Phosphatidylcholine(20:5(5Z,8Z,11Z,14Z,17Z)/20:5(5Z,8Z,11Z,14Z,17Z)) [cytosol] + 0.033516 Phosphatidylcholine(22:6(4Z,7Z,10Z,13Z,16Z,19Z)/22:6(4Z,7Z,10Z,13Z,16Z,19Z)) [cytosol] + 0.0209475 Phosphatidylcholine(18:2(9Z,12Z)/18:2(9Z,12Z)) [cytosol] + 0.0135288 Phosphatidylethanolamine (dihexadec-9enoyl, n-C16:1) [cytosol] + 0.0164595 Phosphatidylethanolamine(20:5(5Z,8Z,11Z,14Z,17Z)/20:5(5Z,8Z,11Z,14Z,17Z)) [cytosol] + 0.0368039 Phosphatidylinositol(16:1(9Z)/16:0) [cytosol] + 0.233769 1,2-Diacyl-3-beta-D-galactosyl-sn-glycerol (n-C16 1) [chloroplast] + 0.165856 1,2-Diacyl-3-O-galactosyl-sn-glycerol(14:0/16:3(6Z,9Z,12Z)) [chloroplast] + 0.0949621 1,2-Diacyl-3-O-galactosyl-sn-glycerol(20:5(5Z,8Z,11Z,14Z,17Z)/16:4(6Z,9Z,12Z,15Z)) [chloroplast] + 0.0749708 Digalactosyl-diacylglycerol(n-C16 1) [chloroplast] + 0.0655852 Sulfoquinovosyldiacylglycerol (n-C16 1) [chloroplast] + 0.0749708 Phosphatidylglycerol(16:0/16:1(3E)) [chloroplast] + 0.0436194 1,2-Diacyl-sn-glycerol(16:1(9Z)/16:3(6Z,9Z,12Z)) [chloroplast] + 0.134885 Sulfoquinovosyldiacylglycerol (n-C16 0) [chloroplast] + 0.0530671 Sulfoquinovosyl diacylglycerol(16:1(9Z)/24:0) [cytosol] + 0.012268 2-O-acyl-sulfoquinovosyl diacylglycerol(20:5(5Z,8Z,11Z,14Z,17Z)/16:0/2-O-20:5(5Z,8Z,11Z,14Z,17Z)) [chloroplast] + 0.108927 Phosphatidylcholine (20:5(5Z,8Z,11Z,14Z,17Z)/16:2(9Z,12Z)) [cytosol] + 0.0627029 Diacylglyceryl-N,N,N-trimethyl-beta-alanine (20:5(5Z,8Z,11Z,14Z,17Z)/20:5(5Z,8Z,11Z,14Z,17Z)) [cytosol] -> Biomass: membrane lipids [cytosol] | several | - | - | -
Biomass component: Triacylglycerides (TAGs) | 0.00727693 Triacylglycerol (16:1(9Z)/16:1(9Z)/16:1(9Z)) + 1.0516 Triacylglycerol (20:5(5Z,8Z,11Z,14Z,17Z)/20:5(5Z,8Z,11Z,14Z,17Z)/20:5(5Z,8Z,11Z,14Z,17Z)) -> Biomass: Triacylglycerides | cytosol | - | - | -
Biomass component: Carbohydrates | 1.8039 UDPglucose + 0.3533 UDP-D-glucuronate + 0.9697 UDPgalactose + 1.548 GDP-D-mannose + 0.2729 GDP-L-fucose + 0.5039 UDP-D-xylose + 0.4968 UDP-beta-L-rhamnose + 0.2126 UDP-L-arabinose + 0.1256 GDP-mannose-2-sulfate -> 6.2866 H+ + 4.3401 UDP + 1.9465 GDP + Biomass: carbohydrates | cytosol | - | - | -
Biomass component: DNA | 0.7919 DGTP + 0.8319 DTTP + 0.7919 DCTP + 0.8319 DATP -> 3.2475 Diphosphate + Biomass: DNA | cytosol | - | - | -
Biomass component: RNA | 0.7997 ATP + 0.7612 GTP + 0.7997 UTP + 0.7612 CTP -> 3.1217 Diphosphate + Biomass: RNA | cytosol | - | - | -
Biomass component: Proteins and Amino acids | 28.205 H2O + 9.4017 ATP + 18.8033 GTP + 0.4522 L-Glutamyl-tRNA(Glu) + 0.7024 L-Leucyl-tRNA(Leu) + 0.1499 L-Methionyl-tRNA (Met) + 0.4356 L-Arginyl-tRNA(Arg) + 0.038 L-Cysteinyl-tRNA(Cys) + 1.0317 Glycyl-tRNA(Gly) + 0.1208 L-Histidyl-tRNA(His) + 0.447 L-Isoleucyl-tRNA(Ile) + 0.6677 L-Prolyl-tRNA(Pro) + 0.6958 L-Seryl-tRNA(Ser) + 0.5502 L-Threonyl-tRNA(Thr) + 0.0893 L-Tryptophanyl-tRNA(Trp) + 0.2608 L-Tyrosyl-tRNA(Tyr) + 0.5817 L-Valyl-tRNA(Val) + 0.3891 L-Asparaginyl-tRNA(Asn) + 0.4485 L-Lysine-tRNA (Lys) + 0.4648 L-Phenylalanyl-tRNA(Phe) + 0.4521 L-Glutaminyl-tRNA(Gln) + 1.035 L-Alanyl-tRNA(Ala) + 0.3892 L-Aspartyl-tRNA(Asp) -> 37.6066 H+ + 28.205 Phosphate + 9.4017 ADP + 18.8033 GDP + 0.4522 TRNA (Glu) + 0.4356 TRNA(Arg) + 0.038 TRNA(Cys) + 1.0317 TRNA(Gly) + 0.1208 TRNA(His) + 0.447 TRNA(Ile) + 0.7024 TRNA(Leu) + 0.1499 TRNA(Met) + 0.6677 TRNA(Pro) + 0.6958 TRNA(Ser) + 0.5502 TRNA(Thr) + 0.0893 TRNA(Trp) + 0.2608 TRNA(Tyr) + 0.5817 TRNA(Val) + 0.3891 TRNA Asn C10H17O10PR2 + 0.4485 TRNA(Lys) + 0.4648 TRNA(Phe) + 0.4521 TRNA(Gln) + 1.035 TRNA(Ala) + 0.3892 TRNA(Asp) + Biomass: proteins and amino acids | cytosol | - | - | -

Subsystem: Biomass and maintenance functions